Arginine and proline metabolism in Klebsiella pneumoniae UHKPC45
Subsystem of AGORA2 Klebsiella pneumoniae UHKPC45, a genome-scale metabolic model of Klebsiella pneumoniae UHKPC45, version 2.01. It holds 48 reactions and 92 genes.
Reactions are grouped by the subsystem they have in other AGORA2 strains.

- 1-Pyrroline-4-hydroxy-2-carboxylate + H2O + H+ <=> 2,5-Dioxopentanoate + Ammonium in the cytoplasm. 1-Pyrroline-4-hydroxy-2-carboxylate aminohydrolase (decyclizing) (EC 3.5.4.22), encoded by Y972_RS07115 or WP_004152032.1. MetaNetX MNXR93752.
- trans-4-hydroxy-L-proline <=> cis-4-Hydroxy-D-proline in the cytoplasm. trans-4-Hydroxy-L-proline 2-epimerase (EC 5.1.1.8), encoded by WP_002912648.1. MetaNetX MNXR85052.
- 5-Deoxyadenosine + H2O => 5-deoxyribose + Adenine in the cytoplasm. 5-deoxyadenosine nuclosidase, no gene assigned.
- N(2)-acetyl-L-ornithine + Carbamoyl phosphate => N-Acetyl-L-citrulline + phosphate in the cytoplasm. N-acetylornithine carbamoyltransferase (EC 2.1.3.9), encoded by WP_002893604.1 or WP_002895757.1 or Y972_RS19315 or WP_002893603.1 or WP_002895753.1 or WP_002913734.1. MetaNetX MNXR8742.
- trans-Aconitate + S-Adenosyl-L-methionine => E-3-carboxy-2-pentenedioate 6-methyl ester + S-Adenosyl-L-homocysteine in the cytoplasm. Trans-aconitate methyltransferase (EC 2.1.1.144), encoded by Y972_RS24830 or WP_004151628.1. MetaNetX MNXR441.
- S-Adenosyl-L-methionine + [Myeline basic protein] L-arginine <=> S-Adenosyl-L-homocysteine + H+ + [Myeline basic protein] N(omega)-methyl-L-arginine in the cytoplasm. S-Adenosyl-L-methionine:[myelin-basic-protein]-arginine N-omega methyltransferase, encoded by WP_004151753.1 or WP_002894756.1.
- N(2)-acetyl-L-ornithine + 2-Oxoglutarate <=> 2-acetamido-5-oxopentanoate + L-glutamate in the cytoplasm. acetylornithine transaminase (EC 2.6.1.11), encoded by 1284819.3.3720_7.peg. MetaNetX MNXR30610.
- ATP + L-glutamate => ADP + L-Glutamate 5-phosphate in the cytoplasm. glutamate 5-kinase (EC 2.7.2.11), encoded by 1284819.3.4736.peg. MetaNetX MNXR32778.
- L-Glutamate 5-phosphate + H+ + NADPH <=> L-Glutamate 5-semialdehyde + NADP+ + phosphate in the cytoplasm. Glutamate-5-semialdehyde dehydrogenase, reversible (EC 1.2.1.41), encoded by 1284819.3.4735.peg. MetaNetX MNXR2454.
- N(2)-acetyl-L-ornithine + L-glutamate <=> N-acetyl-L-glutamate(2-) + Ornithine in the cytoplasm. ornithine transacetylase (EC 2.3.1.35), encoded by 1284819.3.3721_17.peg or 1284819.3.5323_17.peg. MetaNetX MNXR32051.
- N-acetyl-L-glutamate(2-) + ATP => N-acetyl-L-gamma-glutamyl phosphate(3-) + ADP in the cytoplasm. acetylglutamate kinase (EC 2.7.2.8), encoded by WP_002883014.1 or Y972_RS11845 or Y972_RS11845 or WP_002883014.1. MetaNetX MNXR382.
- 4-Aminobutanoate + L-arginine <=> 4-Guanidinobutanoate + Ornithine in the cytoplasm. L-Arginine:glycine amidinotransferase, encoded by Y972_RS19320 or WP_002913732.1 or Y972_RS08850 or Y972_RS11875 or WP_002887897.1.
- 4-Guanidinobutanoate + H2O <=> 4-Aminobutanoate + Urea in the cytoplasm. 4-Guanidinobutanoate amidinohydrolase, encoded by WP_002894156.1 or Y972_RS14155 or Y972_RS05775 or WP_002920241.1 or Y972_RS23000.
- H2O + 2 H+ + Urea => CO2 + 2 Ammonium in the cytoplasm. urease (EC 3.5.1.5), encoded by (Y972_RS15575 and Y972_RS15585 and Y972_RS15580) or ((WP_004150924.1 or Y972_RS15565) and (WP_002916869.1 or Y972_RS15590) and (Y972_RS15560 or WP_002916877.1) and Y972_RS15570). MetaNetX MNXR84402.
- S-Adenosyl-L-methionine + H+ => S-Adenosylmethioninamine + CO2 in the cytoplasm. Adenosylmethionine Decarboxylase (EC 4.1.1.50), encoded by Y972_RS08290. Rhea 15984; KEGG R00178; MetaNetX MNXR95455.
- Allophanate + H2O + 3 H+ => 2 CO2 + 2 Ammonium in the cytoplasm. allophanate hydrolase (EC 3.5.1.54), encoded by Y972_RS05330 and Y972_RS05325. MetaNetX MNXR81667.
- 4-Guanidinobutanamide + H2O => 4-Guanidinobutanoate + Ammonium in the cytoplasm. amidase (EC 3.5.1.4), encoded by Y972_RS05635 or Y972_RS07750. MetaNetX MNXR81677.
- H2O + 2-Phenylacetamide => Ammonium + phenylacetate in the cytoplasm. amidase (EC 3.5.1.4), encoded by Y972_RS07750 or Y972_RS05635. MetaNetX MNXR81678.
- Acetamide + H2O => Acetate + Ammonium in the cytoplasm. amidase (EC 3.5.1.4), encoded by Y972_RS07750 or Y972_RS05635. MetaNetX MNXR81680.
- Acrylamide + H2O => acrylate + Ammonium in the cytoplasm. amidase (EC 3.5.1.4), encoded by Y972_RS07750 or Y972_RS05635. MetaNetX MNXR81681.
- L-arginine + H+ => agmatinium(2+) + CO2 in the cytoplasm. arginine decarboxylase (EC 4.1.1.19), encoded by Y972_RS16270 or WP_002916576.1. MetaNetX MNXR778.
- agmatinium(2+) + H2O => Putrescine + Urea in the cytoplasm. agmatinase (EC 3.5.3.11), encoded by Y972_RS16275 or WP_002916572.1 or WP_004151024.1. MetaNetX MNXR558.
- Putrescine + Spermidine <=> trimethylenediaminium + Homospermidine in the cytoplasm. Spermidine:putrescine 4-aminobutyltransferase, encoded by Y972_RS11920.
- 2 Putrescine <=> Homospermidine + Ammonium in the cytoplasm. Putrescine:putrescine 4-aminobutyltransferase (ammonia-forming), encoded by Y972_RS11920.
- 2-Oxoglutarate + Putrescine => 4-Aminobutanal + L-glutamate in the cytoplasm. Putrescine Transaminase (EC 2.6.1.29), encoded by Y972_RS15400 or WP_004174227.1. MetaNetX MNXR32288.
- L-arginine <=> D-arginine in the cytoplasm. Arginine racemase, encoded by Y972_RS11400.
- L-arginine + Succinyl-CoA => CoA + H+ + N2-Succinyl-L-arginine in the cytoplasm. Arginine succinyltransferase (EC 2.3.1.109), encoded by WP_002901491.1 or Y972_RS25530 or Y972_RS02850 or WP_002902981.1. MetaNetX MNXR879.
- 2 H2O + 2 H+ + N2-Succinyl-L-arginine => CO2 + 2 Ammonium + N2-Succinyl-L-ornithine in the cytoplasm. Succinylarginine dihydrolase (EC 2.6.1.69), encoded by Y972_RS25520 or WP_002903055.1. MetaNetX MNXR84149.
- 2-Oxoglutarate + N2-Succinyl-L-ornithine => L-glutamate + N2-Succinyl-L-glutamate 5-semialdehyde in the cytoplasm. Succinylornithine transaminase (EC 2.6.1.81), encoded by Y972_RS02855 or Y972_RS25535. MetaNetX MNXR32423.
- H2O + NAD+ + N2-Succinyl-L-glutamate 5-semialdehyde => 2 H+ + NADH + N2-Succinyl-L-glutamate in the cytoplasm. Succinylglutamic semialdehyde dehydrogenase (EC 1.2.1.71), encoded by Y972_RS25525. MetaNetX MNXR4831.
- H2O + N2-Succinyl-L-glutamate => L-glutamate + Succinate in the cytoplasm. Succinylglutamate desuccinylase (EC 3.5.1.96), encoded by WP_002903056.1 or WP_002901538.1 or Y972_RS25515 or Y972_RS02845 or Y972_RS02845 or Y972_RS25515 or WP_002901538.1 or WP_002903056.1. MetaNetX MNXR32394.
- creatinine + H2O + H+ <=> N-Methylhydantoin + Ammonium in the cytoplasm. Creatinine iminohydrolase, encoded by WP_002901778.1 or Y972_RS02430.
- 2-Oxoglutarate + erythro-4-hydroxy-L-glutamate(1-) => 4-hydroxy-2-oxoglutarate(2-) + L-glutamate in the cytoplasm. L-Erythro-4-Hydroxyglutamate:2-Oxoglutarate Aminotransferase (EC 2.6.1.1), encoded by Y972_RS06065 or Y972_RS04065 or Y972_RS06070 or Y972_RS25795. MetaNetX MNXR33771.
- 4-hydroxy-2-oxoglutarate(2-) <=> glyoxylate + Pyruvate in the cytoplasm. 2-dehydro-3-deoxy-phosphogluconate aldolase (EC 4.1.2.14), encoded by (Y972_RS21480 and (Y972_RS21480 or Y972_RS09945)) or Y972_RS09945 or Y972_RS21480. MetaNetX MNXR1487.
- gamma-glutamyl-gamma-butyraldehyde + H2O + NADP+ <=> gamma-glutamyl-gamma aminobutyric acid + 2 H+ + NADPH in the cytoplasm. gamma-glutamyl-gamma aminobutyric acid dehydrogenase (EC 1.2.1.-), encoded by Y972_RS03810 or WP_002913227.1 or WP_002920570.1 or WP_002905425.1 or Y972_RS24220 or Y972_RS13935. MetaNetX MNXR2598.
- gamma-glutamyl-gamma-butyraldehyde + H2O + NAD+ <=> gamma-glutamyl-gamma aminobutyric acid + 2 H+ + NADH in the cytoplasm. Gamma-glutamyl-gamma aminobutyric acid dehydrogenase, NAD (EC 1.2.1.-), encoded by Y972_RS03810 or WP_002913227.1 or WP_002920570.1 or WP_002905425.1 or Y972_RS13935 or Y972_RS24220. MetaNetX MNXR85589.
- 5-Methylthioadenosine + H2O => 5-Methylthio-D-ribose + Adenine in the cytoplasm. methylthioadenosine nucleosidase (EC 3.2.2.16), encoded by Y972_RS08050 and Y972_RS08050. MetaNetX MNXR3638.
- 5-Methylthio-D-ribose + ATP => 5-Methylthio-5-deoxy-D-ribose 1-phosphate + ADP + H+ in the cytoplasm. 5-methylthioribose kinase (EC 2.7.1.100), encoded by Y972_RS05805. MetaNetX MNXR3651.
- 5-Methylthio-5-deoxy-D-ribose 1-phosphate <=> 5-Methylthio-5-deoxy-D-ribulose 1-phosphate in the cytoplasm. 5-Methylthioribose-1-Phosphate Isomerase (EC 5.3.1.23), encoded by Y972_RS05800. Rhea 19992; KEGG R04420; MetaNetX MNXR101759.
- 5-Methylthio-5-deoxy-D-ribulose 1-phosphate => 2,3-diketo-5-methylthio-1-phosphopentane + H2O in the cytoplasm. 5-Methylthio-5-Deoxy-D-Ribulose 1-Phosphate Dehydratase (EC 4.2.1.109), encoded by Y972_RS05760. Rhea 15552; KEGG R07392; MetaNetX MNXR101445.
- NADP+ + L-proline <=> 1-Pyrroline-5-carboxylate + 2 H+ + NADPH in the cytoplasm. L-ProlineNADP+ 5-oxidoreductase (EC 1.5.1.2), encoded by WP_002890227.1 or Y972_RS07295. MetaNetX MNXR7299.
- NAD+ + L-proline => 1-Pyrroline-5-carboxylate + 2 H+ + NADH in the cytoplasm. L-ProlineNAD+ 5-Oxidoreductase (EC 1.5.1.2, 1.5.99.8), encoded by Y972_RS07295 or WP_002890227.1. Rhea 14108; KEGG R01248; MetaNetX MNXR102303.
- FAD + L-proline => 1-Pyrroline-5-carboxylate + FADH2 + H+ in the cytoplasm. Proline Dehydrogenase (EC 1.5.-.-, 1.5.99.8), encoded by Y972_RS03700. KEGG R10507; MetaNetX MNXR103187.
- trans-4-hydroxy-L-proline + FAD <=> L-1-Pyrroline-3-hydroxy-5-carboxylate + FADH2 + H+ in the cytoplasm. Proline dehydrogenase (trans-4-Hydroxy-L-proline) (EC 1.5.99.8), encoded by Y972_RS03700. MetaNetX MNXR85051.
- Glutathionylspermidine + H2O => Reduced glutathione + Spermidine in the cytoplasm. Glutathionylspermidine amidase (EC 3.5.1.78), encoded by Y972_RS15820 or Y972_RS09210. MetaNetX MNXR2822.
- ATP + Reduced glutathione + Spermidine => ADP + Glutathionylspermidine + H+ + phosphate in the cytoplasm. Glutathionylspermidine synthetase (EC 6.3.1.8), encoded by Y972_RS15820. MetaNetX MNXR2823.
- Acetyl-CoA + Spermidine => N(1)-acetylspermidinium(2+) + CoA + H+ in the cytoplasm. Spermidine acetyltransferase (EC 2.3.1.57), encoded by WP_002903719.1 or Y972_RS25160. MetaNetX MNXR104491.
- Acetyl-CoA + Spermidine => CoA + H+ + N(8)-acetylspermidinium(2+) in the cytoplasm. Spermidine acetyltransferase (N8) (EC 2.3.1.57, 2.6.1.29), encoded by WP_002903719.1 or Y972_RS25160. MetaNetX MNXR104492.

Genes: Y972_RS07115, WP_004152032.1, WP_002894156.1, Y972_RS14155, Y972_RS05775, WP_002920241.1, Y972_RS23000, WP_002912648.1, WP_002883014.1, Y972_RS11845, WP_002893604.1, WP_002895757.1, Y972_RS19315, WP_002893603.1, WP_002895753.1, WP_002913734.1, Y972_RS24830, WP_004151628.1, 1284819.3.3720_7.peg, Y972_RS08290, Y972_RS16275, WP_002916572.1, WP_004151024.1, Y972_RS05330, Y972_RS05325, Y972_RS05635, Y972_RS07750, Y972_RS19320, WP_002913732.1, Y972_RS08850, Y972_RS11875, WP_002887897.1, Y972_RS16270, WP_002916576.1, Y972_RS11400, WP_002901491.1, Y972_RS25530, Y972_RS02850, WP_002902981.1, WP_002901778.1, Y972_RS02430, Y972_RS21480, Y972_RS09945, Y972_RS06065, Y972_RS04065, Y972_RS06070, Y972_RS25795, 1284819.3.4735.peg, Y972_RS03810, WP_002913227.1, WP_002920570.1, WP_002905425.1, Y972_RS24220, Y972_RS13935, 1284819.3.4736.peg, Y972_RS15820, Y972_RS09210, WP_004151753.1, WP_002894756.1, Y972_RS05760, Y972_RS08050, Y972_RS05800, Y972_RS05805, 1284819.3.3721_17.peg, 1284819.3.5323_17.peg, WP_002890227.1, Y972_RS07295, Y972_RS03700, Y972_RS11920, Y972_RS15400, WP_004174227.1, Y972_RS25520, WP_002903055.1, WP_002903056.1, WP_002901538.1, Y972_RS25515, Y972_RS02845, Y972_RS25525, Y972_RS02855, Y972_RS25535, WP_002903719.1, Y972_RS25160, Y972_RS15575, Y972_RS15585, Y972_RS15580, WP_004150924.1, Y972_RS15565, WP_002916869.1, Y972_RS15590, Y972_RS15560, WP_002916877.1, Y972_RS15570